AGORA2 Escherichia coli G58 1: Geraniol degradation
Organism: Escherichia coli G58 1
4 reactions and 8 genes.

1. geranyl-diphosphate diphosphate-lyase [(3R)-linalool-forming]
   Geranyl diphosphate + H2O <-> (3R)-Linalool + Diphosphate  (cytosol)
   Genes: BE95_RS16175 or WP_000424181.1

2. geranial:NAD+ oxidoreductase
   H2O + NAD+ + trans-Citral <-> Geranic acid + 2 H+ + NADH  (cytosol)
   Genes: BE95_RS04885 or WP_000799956.1

3. 3-hydroxy-5-methylhex-4-enoyl-CoA:NAD+ oxidoreductase
   3-Hydroxy-5-methylhex-4-enoyl-CoA + NAD+ <-> 5-Methyl-3-oxo-4-hexenoyl-CoA + H+ + NADH  (cytosol)
   Genes: BE95_RS02810 or BE95_RS09800

4. 3-hydroxy-3-(4-methylpent-3-en-1-yl)glutaryl-CoA acetate-lyase
   3-Hydroxy-3-(4-methylpent-3-en-1-yl)glutaryl-CoA <-> 7-Methyl-3-oxo-6-octenoyl-CoA + Acetate  (cytosol)
   Genes: BE95_RS05855 or WP_000224714.1